# Homologous recombination - Gordonia sp. X0973
KEGG pathway goo03440
Organism: Gordonia sp. X0973 (Prokaryotes > Bacteria > Actinomycetota > Gordonia)
Genes are placed on KEGG's reference pathway by orthology. The organism may not use every step.
Only part of this genome's gene assignments is listed here.
Class: Genetic Information Processing > Replication and repair

Genes:
  ruvC (HUN08_08680): crossover junction endodeoxyribonuclease RuvC [K01159; EC 3.1.21.10]
  dnaB (HUN08_16980): replicative DNA helicase [K02314; EC 5.6.2.3]
  polA (HUN08_07825): DNA polymerase I [K02335; EC 2.7.7.7]
  dnaE (HUN08_10435): DNA polymerase III subunit alpha [K02337; EC 2.7.7.7]
  dnaN (HUN08_00010): DNA polymerase III subunit beta [K02338; EC 2.7.7.7]
  ruvB (HUN08_08690): holliday junction DNA helicase RuvB [K03551; EC 5.6.2.4]
  recA (HUN08_10015): recombination protein RecA [K03553]
  recD (HUN08_09335): exodeoxyribonuclease V alpha subunit [K03581; EC 3.1.11.5]
  recC (HUN08_09345): exodeoxyribonuclease V gamma subunit [K03583; EC 3.1.11.5]
  recO (HUN08_11350): DNA repair protein RecO (recombination protein O) [K03584]
  recF (HUN08_00015): DNA replication and repair protein RecF [K03629]
  recN (HUN08_08090): DNA repair protein RecN (Recombination protein N) [K03631]
  HUN08_13425: ATP-dependent helicase [K03657; EC 5.6.2.4]
